Organism: Homo sapiens
Category: Metabolic

Description
A triglyceride (TG, triacylglycerol, TAG, or triacylglyceride) is an ester derived from glycerol and three fatty acids. Triglycerides are the main constituents of body fat in humans and other animals, as well as vegetable fat. They are also present in the blood to enable the bidirectional transference of adipose fat and blood glucose from the liver, and are a major component of human skin oils. (Wikipedia) De novo biosynthesis of triglycerides is also known as the phosphatidic acid pathway, and it is mainly associated with the liver and adipose tissue. All membrane-localized enzymes are coloured dark green in the image. First, dihydroxyacetone phosphate (or glycerone phosphate) from glycolysis is used by the cytosolic enzyme glycerol-3-phosphate dehydrogenase [NAD(+)] to synthesize sn-glycerol 3-phosphate. Second, the mitochondrial outer membrane enzyme glycerol-3-phosphate acyltransferase esterifies an acyl-group to the sn-1 position of sn-glycerol 3-phosphate to form 1-acyl-sn-glycerol 3-phosphate (lysophosphatidic acid or LPA). The next three steps are localized to the endoplasmic reticulum membrane. The enzyme 1-acyl-sn-glycerol-3-phosphate acyltransferase converts LPA into phosphatidic acid (1,2-diacyl-sn-glycerol 3-phosphate) by esterifying an acyl-group to the sn-2 position of the glycerol backbone. Next, magnesium-dependent phosphatidate phosphatase catalyzes the conversion of phosphatidic acid into diacylglycerol. Last, the enzyme diacylglycerol O-acyltransferase synthesizes triacylglycerol from diacylglycerol and a fatty acyl-CoA.

Reactions
1. NADH + Dihydroxyacetone phosphate + Hydrogen Ion => NAD + Glycerol 3-phosphate; enzyme: Glycerol-3-phosphate dehydrogenase [NAD(+)], cytoplasmic (GPD1)
2. Arachidonyl-CoA + Glycerol 3-phosphate => Coenzyme A + LPA(20:4(5Z,8Z,11Z,14Z)/0:0); enzyme: Glycerol-3-phosphate acyltransferase 1, mitochondrial (GPAM)
3. LPA(20:4(5Z,8Z,11Z,14Z)/0:0) + Tetradecanoyl-CoA => Coenzyme A + PA(20:4(5Z,8Z,11Z,14Z)/14:0); enzyme: 1-acyl-sn-glycerol-3-phosphate acyltransferase alpha (AGPAT1)
4. Water + PA(20:4(5Z,8Z,11Z,14Z)/14:0) => DG(20:4(5Z,8Z,11Z,14Z)/14:0/0:0) + Phosphate; enzyme: Phosphatidate phosphatase LPIN1 (LPIN1)
5. DG(20:4(5Z,8Z,11Z,14Z)/14:0/0:0) + Docosadienoyl-CoA => Coenzyme A + TG(20:4(5Z,8Z,11Z,14Z)/14:0/22:2(13Z,16Z)); enzyme: Diacylglycerol O-acyltransferase 1 (DGAT1)

Linked pathways
Glycolysis via Dihydroxyacetone phosphate

Proteins
Glycerol-3-phosphate acyltransferase 1, mitochondrial (GPAM, Q9HCL2); Glycerol-3-phosphate dehydrogenase [NAD(+)], cytoplasmic (GPD1, P21695); 1-acyl-sn-glycerol-3-phosphate acyltransferase alpha (AGPAT1, Q99943); Diacylglycerol O-acyltransferase 1 (DGAT1, O75907); Phosphatidate phosphatase LPIN1 (LPIN1, Q14693)

Metabolites
Arachidonyl-CoA; Coenzyme A; DG(20:4(5Z,8Z,11Z,14Z)/14:0/0:0); Dihydroxyacetone phosphate; Docosadienoyl-CoA; Glycerol 3-phosphate; Hydrogen Ion; LPA(20:4(5Z,8Z,11Z,14Z)/0:0); NAD; NADH; PA(20:4(5Z,8Z,11Z,14Z)/14:0); Phosphate; TG(20:4(5Z,8Z,11Z,14Z)/14:0/22:2(13Z,16Z)); Tetradecanoyl-CoA; Water

References
PMID 18238778, PMID 21873652, PMID 16214399, PMID 8944226, PMID 24549054, PMID 7772607, PMID 14702039, PMID 17974005

Pathway: De Novo Triacylglycerol Biosynthesis TG(20:4(5Z,8Z,11Z,14Z)/14:0/22:2(13Z,16Z)) (SMP0024721, PW025596)